Peptidoglycan biosynthesis in Segatella copri DSM 18205
Subsystem of . (ModelSEED/MicrobiomeNotebooks), a genome-scale metabolic model of Segatella copri DSM 18205. It holds 6 reactions and 5 genes.
The model file names no subsystems; reactions are grouped by the subsystem or pathway that their identifiers have in BiGG, VMH, KEGG or MetaCyc, so a group may be only a fragment of its pathway.

- ATP + Ala-Ala + UDP-N-acetylmuramoyl-L-alanyl-gamma-D-glutamyl-L-lysine → ADP + Phosphate + H+ + UDPMurAc(oyl-L-Ala-D-gamma-Glu-L-Lys-D-Ala-D-Ala) in the cytosol. UDP-N-acetylmuramoyl-L-alanyl-D-glutamyl-L-lysine:alanyl-D-alanine (EC 6.3.2.10), encoded by IHFGKI_00905 or IHFGKI_13595.
- Undecaprenylphosphate + UDPMurAc(oyl-L-Ala-D-gamma-Glu-L-Lys-D-Ala-D-Ala) ⇌ UMP + MurAc(oyl-L-Ala-D-gamma-Glu-L-Lys-D-Ala-D-Ala)-diphospho- undecaprenol in the cytosol. UDPMurAc(oyl-L-Ala-D-gamma-Glu-L-Lys-D-Ala-D-Ala):undecaprenyl-phosphate phospho-N-acetylmuramoyl-pentapeptide-transferase (EC 2.7.8.13), encoded by IHFGKI_13340.
- Undecaprenylphosphate + UDP-N-acetylmuramoyl-L-alanyl-D-glutamyl-6-carboxy-L-lysyl-D-alanyl- D-alanine ⇌ UMP + Undecaprenyl-diphospho-N-acetylmuramoyl-L-alanyl-D-glutamyl-meso-2-6-diaminopimeloyl-D-alanyl-D-alanine in the cytosol. UDP-N-acetylmuramoyl-L-alanyl-gamma-D-glutamyl-meso-2,6-diaminopimeloyl-D-alanyl-D-alanine:undecaprenyl-phosphate phospho-N-acetylmuramoyl-pentapeptide-transferase (EC 2.7.8.13), encoded by IHFGKI_13340.
- UDP-N-acetylglucosamine + Undecaprenyl-diphospho-N-acetylmuramoyl-L-alanyl-D-glutamyl-meso-2-6-diaminopimeloyl-D-alanyl-D-alanine ⇌ UDP + Undecaprenyl-diphospho-N-acetylmuramoyl--N-acetylglucosamine-L-ala-D-glu-meso-2-6-diaminopimeloyl-D-ala-D-ala in the cytosol. UDP-N-acetyl-D-glucosamine:undecaprenyl-diphospho-N-acetylmuramoyl-L-alanyl-gamma-D-glutamyl-meso-2,6-diaminopimeloyl-D-alanyl-D-alanine 4-beta-N-acetylglucosaminlytransferase (EC 2.4.1.227), encoded by IHFGKI_13325.
- UDP-N-acetylglucosamine + MurAc(oyl-L-Ala-D-gamma-Glu-L-Lys-D-Ala-D-Ala)-diphospho- undecaprenol ⇌ UDP + Undecaprenyl-diphospho-N-acetylmuramoyl-(N-acetylglucosamine)-L-alanyl-gamma-D-glutamyl-L-lysyl-D-alanyl-D-alanine in the cytosol. UDP-N-acetyl-D-glucosamine:N-acetyl-alpha-D-muramyl(oyl-L-Ala-gamma-D-Glu-L-Lys-D-Ala-D-Ala)-diphosphoundecaprenol 4-beta-N-acetylglucosaminlytransferase (EC 2.4.1.227), encoded by IHFGKI_13325.
- H2O + Bactoprenyl diphosphate → Phosphate + 2 H+ + Undecaprenylphosphate in the cytosol. Undecaprenyl-diphosphate phosphohydrolase (EC 3.6.1.27), encoded by IHFGKI_00795.

Genes: IHFGKI_13325, IHFGKI_13340, IHFGKI_00905, IHFGKI_13595, IHFGKI_00795